One subsystem of 1316413.3 (emmamglass/Bacterial_Pathogens_GENRE_Database), a genome-scale metabolic model of Streptococcus salivarius: 16 reactions and 23 genes.
The model file names no subsystems; reactions are grouped by the subsystem or pathway that their identifiers have in BiGG, VMH, KEGG or MetaCyc, so a group may be only a fragment of its pathway.
The model names genes by KEGG entries, such as ssah:HSISS4_00466. These are probably homologs, not this organism's own genes.

1. L-Alanine:NAD+ oxidoreductase (deaminating), EC 1.4.1.1
   H2O + NAD + L-Alanine <=> NADH + NH3 + Pyruvate + H+  (cytosol)
   Genes: ssah:HSISS4_00466

2. ALT, EC 2.6.1.2
   2-Oxoglutarate + L-Alanine <=> Pyruvate + L-Glutamate  (cytosol)
   Genes: strs:SSAL8618_08400 or lrn:CMV25_06685

3. Glucosamine--Fructose-6-Phosphate Aminotransferase (Isomerizing), EC 2.6.1.16
   D-fructose-6-phosphate + L-Glutamine <=> D-Glucosamine phosphate + L-Glutamate  (cytosol)
   Genes: ssr:SALIVB_0898 or ssah:HSISS4_01060

4. 2-oxoglutarate-glutamate aminotransferase, EC 2.6.1.1
   2-Oxoglutarate + L-Aspartate <=> L-Glutamate + Oxaloacetate  (cytosol)
   Genes: nbv:T478_0471

5. Glutamate Dehydrogenase 2, EC 1.4.1.3, 1.4.1.4
   H2O + NADP + L-Glutamate <=> NADPH + NH3 + 2-Oxoglutarate + H+  (cytosol)
   Genes: ssr:SALIVB_0424 or cah:CAETHG_1580

6. GOGAT, EC 1.4.1.13
   NADP + 2 L-Glutamate <=> NADPH + 2-Oxoglutarate + L-Glutamine + H+  (cytosol)
   Genes: cah:CAETHG_1580

7. 2-Oxoglutaramate amidohydrolase, EC 3.5.1.-, 3.5.1.111, 3.5.1.3
   2-Oxoglutaramate + H2O <=> NH3 + 2-Oxoglutarate  (cytosol)
   Genes: ssah:HSISS4_00382

8. GLUN, EC 3.5.1.2, 3.5.1.38, 6.3.5.4
   H2O + L-Glutamine => NH3 + L-Glutamate  (cytosol)
   Genes: stj:SALIVA_0508 or stj:SALIVA_0507 or top:TOPB45_1276 or haxi:HAALTHF_04080n

9. Glutamate-Ammonia Ligase, EC 6.3.1.2
   ATP + NH3 + L-Glutamate => ADP + Phosphate + L-Glutamine + H+  (cytosol)
   Genes: ssr:SALIVB_1911

10. 2-Oxosuccinamate amidohydrolase, EC 3.5.1.-, 3.5.1.3
   H2O + 2-Oxosuccinamate <=> NH3 + Oxaloacetate  (cytosol)
   Genes: ssah:HSISS4_00382

11. 2-(Nomega-L-arginino)succinate arginine-lyase (fumarate-forming), EC 4.3.2.1
   L-Argininosuccinate <=> L-Arginine + Fumarate  (cytosol)
   Genes: ssah:HSISS4_01713 or seqi:A6J79_01965

12. L-Aspartate ammonia-lyase, EC 3.5.1.38, 4.3.1.1
   L-Aspartate <=> NH3 + Fumarate  (cytosol)
   Genes: nev:NTE_00759

13. ASNN, EC 3.5.1.1, 3.5.1.38
   L-Asparagine + H2O => NH3 + L-Aspartate  (cytosol)
   Genes: ssah:HSISS4_01625 or lec:LGMK_02530 or strs:SSAL8618_08810

14. L-Aspartate:ammonia ligase (AMP-forming), EC 6.3.1.1, 6.3.5.4
   ATP + NH3 + L-Aspartate => PPi + AMP + 2 H+ + L-Asparagine  (cytosol)
   Genes: ssr:SALIVB_0381

15. L-Asparagine:2-oxo-acid aminotransferase, EC 2.6.1.14
   2-Oxo acid + L-Asparagine <=> 2-Oxosuccinamate + L-Amino acid  (cytosol)
   Genes: ssah:HSISS4_01082

16. ARGSS, EC 6.3.4.5
   ATP + L-Aspartate + Citrulline => PPi + AMP + 2 H+ + L-Argininosuccinate  (cytosol)
   Genes: stj:SALIVA_1881

Genes: ssr:SALIVB_0898, ssah:HSISS4_01060, nbv:T478_0471, ssah:HSISS4_01713, seqi:A6J79_01965, ssr:SALIVB_0424, cah:CAETHG_1580, strs:SSAL8618_08400, lrn:CMV25_06685, ssah:HSISS4_01625, lec:LGMK_02530, strs:SSAL8618_08810, ssah:HSISS4_00466, ssr:SALIVB_0381, ssah:HSISS4_01082, stj:SALIVA_1881, stj:SALIVA_0508, stj:SALIVA_0507, top:TOPB45_1276, haxi:HAALTHF_04080n, ssah:HSISS4_00382, nev:NTE_00759, ssr:SALIVB_1911

Subsystem: Alanine, aspartate and glutamate metabolism